Glyoxylate and dicarboxylate metabolism in an organism or community that the file does not name
Subsystem of tarmodelspmobe2 (hongzhonglu/AlphaGEM), a genome-scale metabolic model of an organism or community that the file does not name. It holds 10 reactions and 7 genes.

- 2 hydrogen peroxide => 2 H2O + oxygen in the cytosol. catalase (EC 1.11.1.6), encoded by P55306. PMID 3536508. KEGG R00009; MetaNetX MNXR96455. KEGG ID curated (PR #220)
- 2 hydrogen peroxide => 2 H2O + oxygen in the compartment p. catalase (EC 1.11.1.6), encoded by P55306. PMID 9931255. KEGG R00009; MetaNetX MNXR96455.
- formate + NAD => carbon dioxide + NADH in the cytosol. formate dehydrogenase (EC 1.2.1.2), encoded by O94574 or Q9P7P8 or Q9P7Q1. KEGG R00519; MetaNetX MNXR99475.
- isocitrate => glyoxylate + succinate in the cytosol. isocitrate lyase (EC 4.1.3.1, 4.1.3.30), encoded by Q9P6J1. KEGG R00479; MetaNetX MNXR100789.
- NAD + glycolate <=> glyoxylate + H+ + NADH in the cytosol. Glycolate:NAD+ oxidoreductase (EC 1.1.1.26), encoded by Q9P7Q1 or O94574 or Q9P7P8 or O14075. KEGG R00717; MetaNetX MNXR100331. added after new annotation (PR #142)
- 3-oxalomalate(3-) <=> glyoxylate + oxaloacetate in the cytosol. 3-oxalomalate glyoxylate-lyase (oxaloacetate-forming) (EC 4.1.3.13), no gene assigned. KEGG R00477; MetaNetX MNXR106549. added after the Biolog update (PR #149); rhea:22032;3-oxalomalate(3-)_C Source
- coenzyme A + H+ + 2-hydroxyglutarate <=> glyoxylate + H2O + propionyl-CoA in the cytosol. seed:rxn00681, no gene assigned. MetaNetX MNXR134240. metabolites observed in metabolomics data (PR #156) | model.S(400,3932) curated (PR #222) | model.S(601,3932) curated (PR #222) | model.S(610,3932) curated (PR #222)
- glyoxylate + H2O + propionyl-CoA => coenzyme A + H+ + (2R,3S)-3-methylmalate in the cytosol. malate/beta-methylmalate synthase (EC 2.3.3.-), no gene assigned. MetaNetX MNXR121603. metabolites observed in metabolomics data (PR #156)
- ATP + coenzyme A + Oxalate <=> AMP + diphosphate + Oxalyl-CoA in the compartment p. oxalate:CoA ligase (AMP-forming) (EC 6.-.-.-), encoded by O74976. KEGG R01558; MetaNetX MNXR102232. added after new annotation (PR #142)
- H2O + 2-phosphoglycolate => phosphate + glycolate in the cytosol. 2-phosphoglycolate phosphohydrolase (EC 3.1.3.18), no gene assigned. KEGG R01334; MetaNetX MNXR102543. added after the Biolog update (PR #149); rhea:14369;2-phosphoglycolate_P Source

Genes: P55306, O94574, Q9P7P8, Q9P7Q1, Q9P6J1, O74976, O14075